AGORA2 Streptococcus mutans SA38: Tetrahydrobiopterin metabolism
Organism: Streptococcus mutans SA38
4 reactions and 4 genes.

- 6,7-dihydrobiopterin + H+ + NADH -> NAD+ + 5,6,7,8-tetrahydrobiopterin in the cytosol. 6, 7-Dihydropteridine Reductase (EC 1.5.1.34), encoded by SMU103_RS07755 or SMU103_RS03275.
- GTP + H2O -> 7,8-dihydroneopterin 3-triphosphate(4-) + Formate + H+ in the cytosol. GTP Cyclohydrolase I (EC 3.5.4.16), encoded by 857104.3.1697_1.peg.
- 7,8-dihydroneopterin 3-triphosphate(4-) -> 6-pyruvoyl-5,6,7,8-tetrahydropterin + triphosphate(5-) in the cytosol. 6-Pyruvoyltetrahydropterin Synthase (EC 4.2.3.12), encoded by WP_002266457.1.
- 6,7-dihydrobiopterin + H+ + NADPH -> NADP+ + 5,6,7,8-tetrahydrobiopterin in the cytosol. NADPH:6, 7-Dihydropteridine Oxidoreductase Ec:1.5.1.34, encoded by SMU103_RS03275 or SMU103_RS07755.